A KEGG organism pathway
Organism: Alteromonas mediterranea U7 (Prokaryotes > Bacteria > other Gammaproteobacteria > Alteromonas)
The steps and any description are KEGG's general ones. This genome's genes are matched to them by orthology.

Reaction sequence 1:
(1) D-Glucuronate <=> D-Fructuronate (R01482, EC 5.3.1.12). Catalysed by glucuronate isomerase: I876_11990.
(2) D-Fructuronate <=> D-Mannonate. D-Mannonate + NAD+ <=> D-Fructuronate + NADH + H+ (R02454, EC 1.1.1.57). Catalysed by fructuronate reductase: I876_11995.
(3) D-Mannonate <=> 2-Dehydro-3-deoxy-D-gluconate. D-Mannonate <=> 2-Dehydro-3-deoxy-D-gluconate + H2O (R05606, EC 4.2.1.8). Catalysed by mannonate dehydratase: I876_15680.
(4) 2-Dehydro-3-deoxy-D-gluconate <=> 2-Dehydro-3-deoxy-6-phospho-D-gluconate. ATP + 2-Dehydro-3-deoxy-D-gluconate <=> ADP + 2-Dehydro-3-deoxy-6-phospho-D-gluconate (R01541, EC 2.7.1.45). Catalysed by 2-dehydro-3-deoxygluconokinase: I876_12005, I876_16130.
(5) 2-Dehydro-3-deoxy-6-phospho-D-gluconate <=> Pyruvate + D-Glyceraldehyde 3-phosphate. 2-Dehydro-3-deoxy-6-phospho-D-gluconate <=> D-Glyceraldehyde 3-phosphate + Pyruvate (R05605, EC 4.1.2.14). Catalysed by 2-dehydro-3-deoxyphosphogluconate aldolase / (4S)-4-hydroxy-2-oxoglutarate aldolase: I876_11845, I876_12000, I876_16125.

Further reactions:
UDP-glucose <=> UDP-glucuronate. UDP-glucose + H2O + 2 NAD+ <=> UDP-glucuronate + 2 NADH + 2 H+ (R00286, EC 1.1.1.22). Catalysed by UDPglucose 6-dehydrogenase: I876_16970.
Pectin => Pectate. Pectin + n H2O <=> n Methanol + Pectate (R02362, EC 3.1.1.11). Catalysed by pectinesterase: I876_12030.
D-Glucose 1-phosphate => UDP-glucose. UTP + D-Glucose 1-phosphate <=> Diphosphate + UDP-glucose (R00289, EC 2.7.7.9). Catalysed by UTP--glucose-1-phosphate uridylyltransferase: I876_04705.
D-Galacturonate <=> D-Tagaturonate (R01983, EC 5.3.1.12). Catalysed by glucuronate isomerase: I876_11990.
D-Altronate => 2-Dehydro-3-deoxy-D-gluconate. D-Altronate <=> 2-Dehydro-3-deoxy-D-gluconate + H2O (R01540, EC 4.2.1.7). Catalysed by altronate hydrolase: I876_11985.
5-Dehydro-4-deoxy-D-glucuronate <=> (4S)-4,6-Dihydroxy-2,5-dioxohexanoate (R04383, EC 5.3.1.17). Catalysed by 4-deoxy-L-threo-5-hexosulose-uronate ketol-isomerase: I876_11960.
2-Dehydro-3-deoxy-D-gluconate <=> (4S)-4,6-Dihydroxy-2,5-dioxohexanoate. 2-Dehydro-3-deoxy-D-gluconate + NAD+ <=> (4S)-4,6-Dihydroxy-2,5-dioxohexanoate + NADH + H+ (R01542, EC 1.1.1.127). Catalysed by 2-dehydro-3-deoxy-D-gluconate 5-dehydrogenase: I876_11955.
D-Ribulose 5-phosphate <=> D-Xylulose 5-phosphate (R01529, EC 5.1.3.1). Catalysed by ribulose-phosphate 3-epimerase: I876_02420.

Name of this pathway: Pentose and glucuronate interconversions - Alteromonas mediterranea U7
KEGG pathway amae00040
Class: Metabolism > Carbohydrate metabolism

Modules complete in this genome:
Glucuronate degradation, glucuronate => pyruvate + glyceraldehyde-3P (M00061)
